Path2Models BMID000000140863: genome-scale metabolic model of Dichelobacter nodosus (strain VCS1703A)
Generated automatically from KEGG and MetaCyc with the SuBliMinaL Toolbox for the Path2Models project (PMID 24180668). The file also holds 1224 placeholder transport steps without genes, one for each metabolite, which are not listed.

The model has 1088 reactions, 2391 metabolites and 699 genes. Metabolites by compartment: intracellular 1180, extracellular 1178, biomass 33.
The model assigns no subsystems; reactions are grouped by the KEGG pathway of their KEGG reaction, so a group may be only a fragment of its pathway. Arrows are two-way because the pipeline did not curate directions.

Subsystems (reactions, genes):
- Reactions with no subsystem: 461, 218
- Purine metabolism: 83, 83
- Pyrimidine metabolism: 54, 57
- Fatty acid biosynthesis: 44, 13
- One carbon pool by folate: 26, 19
- Aminoacyl-tRNA biosynthesis: 26, 50
- Glycolysis / Gluconeogenesis: 25, 29
- Pyruvate metabolism: 24, 32
- Porphyrin and chlorophyll metabolism: 21, 21
- Citrate cycle (TCA cycle): 19, 15
- Glycine, serine and threonine metabolism: 19, 22
- Folate biosynthesis: 19, 18
- Methane metabolism: 17, 28
- Pentose phosphate pathway: 17, 25
- Amino sugar and nucleotide sugar metabolism: 17, 23
- Ubiquinone and other terpenoid-quinone biosynthesis: 17, 7
- Arginine and proline metabolism: 17, 14
- Vitamin B6 metabolism: 17, 8
- Carbon fixation in photosynthetic organisms: 16, 18
- Carbon fixation pathways in prokaryotes: 16, 33
- Phenylalanine, tyrosine and tryptophan biosynthesis: 16, 18
- Lipopolysaccharide biosynthesis: 16, 20
- Nicotinate and nicotinamide metabolism: 16, 10
- Alanine, aspartate and glutamate metabolism: 15, 16
- Glyoxylate and dicarboxylate metabolism: 15, 8
- Lysine biosynthesis: 14, 16
- Peptidoglycan biosynthesis: 14, 20
- Terpenoid backbone biosynthesis: 12, 15
- Fructose and mannose metabolism: 11, 11
- Glycerophospholipid metabolism: 11, 18
- Riboflavin metabolism: 11, 11
- Pantothenate and CoA biosynthesis: 11, 9
- Cysteine and methionine metabolism: 10, 11
- Biotin metabolism: 10, 6
- Glutathione metabolism: 8, 15
- Thiamine metabolism: 8, 6
- Galactose metabolism: 7, 8
- Propanoate metabolism: 6, 9
- Biosynthesis of unsaturated fatty acids: 6, 8
- Butanoate metabolism: 6, 10
- Lysine degradation: 6, 4
- Steroid degradation: 6, 0
- Inositol phosphate metabolism: 5, 4
- Valine, leucine and isoleucine degradation: 5, 6
- Selenocompound metabolism: 5, 4
- D-Glutamine and D-glutamate metabolism: 4, 7
- Glycerolipid metabolism: 4, 7
- Lipoic acid metabolism: 4, 2
- Starch and sucrose metabolism: 3, 5
- Cyanoamino acid metabolism: 3, 4
- Atrazine degradation: 3, 1
- Nitrogen metabolism: 3, 3
- Xylene degradation: 3, 0
- alpha-Linolenic acid metabolism: 3, 1
- Pentose and glucuronate interconversions: 2, 4
- Taurine and hypotaurine metabolism: 2, 4
- D-Alanine metabolism: 2, 4
- Streptomycin biosynthesis: 2, 2
- Sulfur metabolism: 2, 1
- Phenylalanine metabolism: 2, 1
- Valine, leucine and isoleucine biosynthesis: 1, 2
- Synthesis and degradation of ketone bodies: 1, 1
- Tetracycline biosynthesis: 1, 4
- Aflatoxin biosynthesis: 1, 4
- Fatty acid elongation: 1, 3
- Fatty acid degradation: 1, 1
- Zeatin biosynthesis: 1, 1
- Biosynthesis of ansamycins: 1, 1
- Aminobenzoate degradation: 1, 1
- Toluene degradation: 1, 1
- Chlorocyclohexane and chlorobenzene degradation: 1, 1
- Chloroalkane and chloroalkene degradation: 1, 1
- Tyrosine metabolism: 1, 1
- Benzoate degradation: 1, 0
- Dioxin degradation: 1, 0
- Benzoxazinoid biosynthesis: 1, 0
- Arachidonic acid metabolism: 1, 1
- Butirosin and neomycin biosynthesis: 1, 1
- Retinol metabolism: 1, 1
- Caprolactam degradation: 1, 1

Biomass reaction BIOMASS_REACTION: glycine + L-tyrosine zwitterion + L-aspartate(1-) + L-lysinium(1+) + L-threonine zwitterion + L-isoleucine zwitterion + L-leucine zwitterion + L-valine zwitterion + L-argininium(1+) + L-asparagine zwitterion + glutamate(1-) + L-glutamine zwitterion + L-proline + L-histidine zwitterion + L-alanine zwitterion + L-serine + L-cysteine zwitterion + L-methionine zwitterion + L-phenylalanine + L-tryptophan zwitterion + AMP + GMP(3-) + CMP + UMP(2-) + dAMP + dGMP(2-) + dCMP(2-) + dTMP + glycogen + ATP => ADP + phosphate + biomass